Model Exported from COBRA Toolbox (emilpaulitz/PCM): Water-water cycle (part 32 of 206)
Organism: an organism or community that the file does not name
4779 reactions and 70 genes.

748. photosystem II, EC 1.10.3.9
   2 H2O, water [chloroplast] + 4 H+, proton [chloroplast] + 4 Photon [chloroplast] + 2 Plastoquinone-9 [chloroplast] + 0.00847227 prot_G00024 [chloroplast] + 0.00585607 prot_G00137 [chloroplast] + 0.00852701 prot_G00232 [chloroplast] + 0.0043989 prot_G00284 [chloroplast] + 0.00411388 prot_G00503 [chloroplast] + 0.00354605 prot_G00579 [chloroplast] + 0.00334461 prot_G00816 [chloroplast] + 0.00747528 prot_G01199 [chloroplast] + 0.0106338 prot_G01365 [chloroplast] + 0.0106965 prot_G01588 [chloroplast] + 0.0033811 prot_G01636 [chloroplast] + 0.0266649 prot_G01696 [chloroplast] + 0.0167511 prot_G01767 [chloroplast] + 0.0144323 prot_P56761 [chloroplast] + 0.00342562 prot_P56779 [chloroplast] + 0.00150243 prot_P56781 [chloroplast] + 0.0025454 prot_P56782 [chloroplast] + 0.00239724 prot_P56790 [chloroplast] + 0.00163125 prot_P60129 [chloroplast] + 0.00139477 prot_P61839 [chloroplast] + 0.00161446 prot_P62095 [chloroplast] + 0.00152104 prot_P62100 [chloroplast] + 0.00138054 prot_P62109 [chloroplast] + 0.00172321 prot_P62113 [chloroplast] => O2, oxygen [chloroplast] + 4 H+, proton [thylakoidLumen] + 2 Plastoquinol-9 [chloroplast]
   Genes: ATTanz_1_CG10360 and ATTanz_1_CG10590 and ATTanz_1_CG11040 and ATTanz_1_CG11350 and ATTanz_1_1G15490 and ATTanz_1_1G42390 and ATTanz_1_1G59910 and ATTanz_1_1G70640 and ATTanz_1_2G14190 and ATTanz_1_2G29960 and ATTanz_1_3G30260 and ATTanz_1_4G14150 and ATTanz_1_5G66040 and AtCg00070 and AtCg00080 and AtCg00220 and AtCg00270 and AtCg00300 and AtCg00550 and AtCg00560 and AtCg00570 and AtCg00580 and AtCg00690 and AtCg00700

749. photosystem II, EC 1.10.3.9
   2 H2O, water [chloroplast] + 4 H+, proton [chloroplast] + 4 Photon [chloroplast] + 2 Plastoquinone-9 [chloroplast] + 0.00847227 prot_G00024 [chloroplast] + 0.00585607 prot_G00137 [chloroplast] + 0.00852701 prot_G00232 [chloroplast] + 0.0043989 prot_G00284 [chloroplast] + 0.00411388 prot_G00503 [chloroplast] + 0.00354605 prot_G00579 [chloroplast] + 0.00334461 prot_G00816 [chloroplast] + 0.00747528 prot_G01199 [chloroplast] + 0.0106338 prot_G01365 [chloroplast] + 0.0106965 prot_G01588 [chloroplast] + 0.0170967 prot_G01601 [chloroplast] + 0.0266649 prot_G01696 [chloroplast] + 0.0033811 prot_G01765 [chloroplast] + 0.0144323 prot_P56761 [chloroplast] + 0.00342562 prot_P56779 [chloroplast] + 0.00150243 prot_P56781 [chloroplast] + 0.0025454 prot_P56782 [chloroplast] + 0.00239724 prot_P56790 [chloroplast] + 0.00163125 prot_P60129 [chloroplast] + 0.00139477 prot_P61839 [chloroplast] + 0.00161446 prot_P62095 [chloroplast] + 0.00152104 prot_P62100 [chloroplast] + 0.00138054 prot_P62109 [chloroplast] + 0.00172321 prot_P62113 [chloroplast] => O2, oxygen [chloroplast] + 4 H+, proton [thylakoidLumen] + 2 Plastoquinol-9 [chloroplast]
   Genes: ATTanz_1_CG10360 and ATTanz_1_CG10590 and ATTanz_1_CG11030 and ATTanz_1_CG11360 and ATTanz_1_1G15490 and ATTanz_1_1G42390 and ATTanz_1_1G59910 and ATTanz_1_1G70640 and ATTanz_1_2G14190 and ATTanz_1_2G29960 and ATTanz_1_3G30260 and ATTanz_1_4G14150 and ATTanz_1_5G66040 and AtCg00070 and AtCg00080 and AtCg00220 and AtCg00270 and AtCg00300 and AtCg00550 and AtCg00560 and AtCg00570 and AtCg00580 and AtCg00690 and AtCg00700

750. photosystem II, EC 1.10.3.9
   2 H2O, water [chloroplast] + 4 H+, proton [chloroplast] + 4 Photon [chloroplast] + 2 Plastoquinone-9 [chloroplast] + 0.00847227 prot_G00024 [chloroplast] + 0.00585607 prot_G00137 [chloroplast] + 0.00852701 prot_G00232 [chloroplast] + 0.0043989 prot_G00284 [chloroplast] + 0.00411388 prot_G00503 [chloroplast] + 0.00354605 prot_G00579 [chloroplast] + 0.00334461 prot_G00816 [chloroplast] + 0.00747528 prot_G01199 [chloroplast] + 0.0106338 prot_G01365 [chloroplast] + 0.0033811 prot_G01568 [chloroplast] + 0.0106965 prot_G01588 [chloroplast] + 0.0266649 prot_G01696 [chloroplast] + 0.0170967 prot_G01731 [chloroplast] + 0.0144323 prot_P56761 [chloroplast] + 0.00342562 prot_P56779 [chloroplast] + 0.00150243 prot_P56781 [chloroplast] + 0.0025454 prot_P56782 [chloroplast] + 0.00239724 prot_P56790 [chloroplast] + 0.00163125 prot_P60129 [chloroplast] + 0.00139477 prot_P61839 [chloroplast] + 0.00161446 prot_P62095 [chloroplast] + 0.00152104 prot_P62100 [chloroplast] + 0.00138054 prot_P62109 [chloroplast] + 0.00172321 prot_P62113 [chloroplast] => O2, oxygen [chloroplast] + 4 H+, proton [thylakoidLumen] + 2 Plastoquinol-9 [chloroplast]
   Genes: ATTanz_1_CG10360 and ATTanz_1_CG10590 and ATTanz_1_CG10940 and ATTanz_1_CG11450 and ATTanz_1_1G15490 and ATTanz_1_1G42390 and ATTanz_1_1G59910 and ATTanz_1_1G70640 and ATTanz_1_2G14190 and ATTanz_1_2G29960 and ATTanz_1_3G30260 and ATTanz_1_4G14150 and ATTanz_1_5G66040 and AtCg00070 and AtCg00080 and AtCg00220 and AtCg00270 and AtCg00300 and AtCg00550 and AtCg00560 and AtCg00570 and AtCg00580 and AtCg00690 and AtCg00700

751. photosystem II, EC 1.10.3.9
   2 H2O, water [chloroplast] + 4 H+, proton [chloroplast] + 4 Photon [chloroplast] + 2 Plastoquinone-9 [chloroplast] + 0.00847227 prot_G00024 [chloroplast] + 0.00585607 prot_G00137 [chloroplast] + 0.00852701 prot_G00232 [chloroplast] + 0.0043989 prot_G00284 [chloroplast] + 0.00411388 prot_G00503 [chloroplast] + 0.00354605 prot_G00579 [chloroplast] + 0.00334461 prot_G00816 [chloroplast] + 0.00747528 prot_G01199 [chloroplast] + 0.0106338 prot_G01365 [chloroplast] + 0.0106965 prot_G01588 [chloroplast] + 0.0170967 prot_G01639 [chloroplast] + 0.0266649 prot_G01696 [chloroplast] + 0.0033811 prot_G01722 [chloroplast] + 0.0144323 prot_P56761 [chloroplast] + 0.00342562 prot_P56779 [chloroplast] + 0.00150243 prot_P56781 [chloroplast] + 0.0025454 prot_P56782 [chloroplast] + 0.00239724 prot_P56790 [chloroplast] + 0.00163125 prot_P60129 [chloroplast] + 0.00139477 prot_P61839 [chloroplast] + 0.00161446 prot_P62095 [chloroplast] + 0.00152104 prot_P62100 [chloroplast] + 0.00138054 prot_P62109 [chloroplast] + 0.00172321 prot_P62113 [chloroplast] => O2, oxygen [chloroplast] + 4 H+, proton [thylakoidLumen] + 2 Plastoquinol-9 [chloroplast]
   Genes: ATTanz_1_CG10360 and ATTanz_1_CG10590 and ATTanz_1_CG10930 and ATTanz_1_CG11460 and ATTanz_1_1G15490 and ATTanz_1_1G42390 and ATTanz_1_1G59910 and ATTanz_1_1G70640 and ATTanz_1_2G14190 and ATTanz_1_2G29960 and ATTanz_1_3G30260 and ATTanz_1_4G14150 and ATTanz_1_5G66040 and AtCg00070 and AtCg00080 and AtCg00220 and AtCg00270 and AtCg00300 and AtCg00550 and AtCg00560 and AtCg00570 and AtCg00580 and AtCg00690 and AtCg00700

752. photosystem II, EC 1.10.3.9
   2 H2O, water [chloroplast] + 4 H+, proton [chloroplast] + 4 Photon [chloroplast] + 2 Plastoquinone-9 [chloroplast] + 0.00847227 prot_G00024 [chloroplast] + 0.00585607 prot_G00137 [chloroplast] + 0.00852701 prot_G00232 [chloroplast] + 0.0043989 prot_G00284 [chloroplast] + 0.00411388 prot_G00503 [chloroplast] + 0.00354605 prot_G00579 [chloroplast] + 0.00334461 prot_G00816 [chloroplast] + 0.00747528 prot_G01199 [chloroplast] + 0.0106338 prot_G01365 [chloroplast] + 0.0118793 prot_G01589 [chloroplast] + 0.0170967 prot_G01639 [chloroplast] + 0.0033811 prot_G01684 [chloroplast] + 0.0266649 prot_G01698 [chloroplast] + 0.0144323 prot_P56761 [chloroplast] + 0.00342562 prot_P56779 [chloroplast] + 0.00150243 prot_P56781 [chloroplast] + 0.0025454 prot_P56782 [chloroplast] + 0.00239724 prot_P56790 [chloroplast] + 0.00163125 prot_P60129 [chloroplast] + 0.00139477 prot_P61839 [chloroplast] + 0.00161446 prot_P62095 [chloroplast] + 0.00152104 prot_P62100 [chloroplast] + 0.00138054 prot_P62109 [chloroplast] + 0.00172321 prot_P62113 [chloroplast] => O2, oxygen [chloroplast] + 4 H+, proton [thylakoidLumen] + 2 Plastoquinol-9 [chloroplast]
   Genes: ATTanz_1_CG10300 and ATTanz_1_CG10540 and ATTanz_1_CG10930 and ATTanz_1_CG11570 and ATTanz_1_1G15490 and ATTanz_1_1G42390 and ATTanz_1_1G59910 and ATTanz_1_1G70640 and ATTanz_1_2G14190 and ATTanz_1_2G29960 and ATTanz_1_3G30260 and ATTanz_1_4G14150 and ATTanz_1_5G66040 and AtCg00070 and AtCg00080 and AtCg00220 and AtCg00270 and AtCg00300 and AtCg00550 and AtCg00560 and AtCg00570 and AtCg00580 and AtCg00690 and AtCg00700

753. photosystem II, EC 1.10.3.9
   2 H2O, water [chloroplast] + 4 H+, proton [chloroplast] + 4 Photon [chloroplast] + 2 Plastoquinone-9 [chloroplast] + 0.00847227 prot_G00024 [chloroplast] + 0.00585607 prot_G00137 [chloroplast] + 0.00852701 prot_G00232 [chloroplast] + 0.0043989 prot_G00284 [chloroplast] + 0.00411388 prot_G00503 [chloroplast] + 0.00354605 prot_G00579 [chloroplast] + 0.00334461 prot_G00816 [chloroplast] + 0.00747528 prot_G01199 [chloroplast] + 0.0106338 prot_G01365 [chloroplast] + 0.0118793 prot_G01589 [chloroplast] + 0.0033811 prot_G01664 [chloroplast] + 0.0167511 prot_G01767 [chloroplast] + 0.014829 prot_G01779 [chloroplast] + 0.0144323 prot_P56761 [chloroplast] + 0.00342562 prot_P56779 [chloroplast] + 0.00150243 prot_P56781 [chloroplast] + 0.0025454 prot_P56782 [chloroplast] + 0.00239724 prot_P56790 [chloroplast] + 0.00163125 prot_P60129 [chloroplast] + 0.00139477 prot_P61839 [chloroplast] + 0.00161446 prot_P62095 [chloroplast] + 0.00152104 prot_P62100 [chloroplast] + 0.00138054 prot_P62109 [chloroplast] + 0.00172321 prot_P62113 [chloroplast] => O2, oxygen [chloroplast] + 4 H+, proton [thylakoidLumen] + 2 Plastoquinol-9 [chloroplast]
   Genes: ATTanz_1_CG10300 and ATTanz_1_CG10430 and ATTanz_1_CG11260 and ATTanz_1_CG11350 and ATTanz_1_1G15490 and ATTanz_1_1G42390 and ATTanz_1_1G59910 and ATTanz_1_1G70640 and ATTanz_1_2G14190 and ATTanz_1_2G29960 and ATTanz_1_3G30260 and ATTanz_1_4G14150 and ATTanz_1_5G66040 and AtCg00070 and AtCg00080 and AtCg00220 and AtCg00270 and AtCg00300 and AtCg00550 and AtCg00560 and AtCg00570 and AtCg00580 and AtCg00690 and AtCg00700

754. photosystem II, EC 1.10.3.9
   2 H2O, water [chloroplast] + 4 H+, proton [chloroplast] + 4 Photon [chloroplast] + 2 Plastoquinone-9 [chloroplast] + 0.00847227 prot_G00024 [chloroplast] + 0.00585607 prot_G00137 [chloroplast] + 0.00852701 prot_G00232 [chloroplast] + 0.0043989 prot_G00284 [chloroplast] + 0.00411388 prot_G00503 [chloroplast] + 0.00354605 prot_G00579 [chloroplast] + 0.00334461 prot_G00816 [chloroplast] + 0.00747528 prot_G01199 [chloroplast] + 0.0106338 prot_G01365 [chloroplast] + 0.0118793 prot_G01589 [chloroplast] + 0.0170967 prot_G01673 [chloroplast] + 0.0033811 prot_G01765 [chloroplast] + 0.014829 prot_G01779 [chloroplast] + 0.0144323 prot_P56761 [chloroplast] + 0.00342562 prot_P56779 [chloroplast] + 0.00150243 prot_P56781 [chloroplast] + 0.0025454 prot_P56782 [chloroplast] + 0.00239724 prot_P56790 [chloroplast] + 0.00163125 prot_P60129 [chloroplast] + 0.00139477 prot_P61839 [chloroplast] + 0.00161446 prot_P62095 [chloroplast] + 0.00152104 prot_P62100 [chloroplast] + 0.00138054 prot_P62109 [chloroplast] + 0.00172321 prot_P62113 [chloroplast] => O2, oxygen [chloroplast] + 4 H+, proton [thylakoidLumen] + 2 Plastoquinol-9 [chloroplast]
   Genes: ATTanz_1_CG10300 and ATTanz_1_CG10430 and ATTanz_1_CG11250 and ATTanz_1_CG11360 and ATTanz_1_1G15490 and ATTanz_1_1G42390 and ATTanz_1_1G59910 and ATTanz_1_1G70640 and ATTanz_1_2G14190 and ATTanz_1_2G29960 and ATTanz_1_3G30260 and ATTanz_1_4G14150 and ATTanz_1_5G66040 and AtCg00070 and AtCg00080 and AtCg00220 and AtCg00270 and AtCg00300 and AtCg00550 and AtCg00560 and AtCg00570 and AtCg00580 and AtCg00690 and AtCg00700

755. photosystem II, EC 1.10.3.9
   2 H2O, water [chloroplast] + 4 H+, proton [chloroplast] + 4 Photon [chloroplast] + 2 Plastoquinone-9 [chloroplast] + 0.00847227 prot_G00024 [chloroplast] + 0.00585607 prot_G00137 [chloroplast] + 0.00852701 prot_G00232 [chloroplast] + 0.0043989 prot_G00284 [chloroplast] + 0.00411388 prot_G00503 [chloroplast] + 0.00354605 prot_G00579 [chloroplast] + 0.00334461 prot_G00816 [chloroplast] + 0.00747528 prot_G01199 [chloroplast] + 0.0106338 prot_G01365 [chloroplast] + 0.0118793 prot_G01589 [chloroplast] + 0.0170967 prot_G01731 [chloroplast] + 0.0033811 prot_G01740 [chloroplast] + 0.014829 prot_G01779 [chloroplast] + 0.0144323 prot_P56761 [chloroplast] + 0.00342562 prot_P56779 [chloroplast] + 0.00150243 prot_P56781 [chloroplast] + 0.0025454 prot_P56782 [chloroplast] + 0.00239724 prot_P56790 [chloroplast] + 0.00163125 prot_P60129 [chloroplast] + 0.00139477 prot_P61839 [chloroplast] + 0.00161446 prot_P62095 [chloroplast] + 0.00152104 prot_P62100 [chloroplast] + 0.00138054 prot_P62109 [chloroplast] + 0.00172321 prot_P62113 [chloroplast] => O2, oxygen [chloroplast] + 4 H+, proton [thylakoidLumen] + 2 Plastoquinol-9 [chloroplast]
   Genes: ATTanz_1_CG10300 and ATTanz_1_CG10430 and ATTanz_1_CG11160 and ATTanz_1_CG11450 and ATTanz_1_1G15490 and ATTanz_1_1G42390 and ATTanz_1_1G59910 and ATTanz_1_1G70640 and ATTanz_1_2G14190 and ATTanz_1_2G29960 and ATTanz_1_3G30260 and ATTanz_1_4G14150 and ATTanz_1_5G66040 and AtCg00070 and AtCg00080 and AtCg00220 and AtCg00270 and AtCg00300 and AtCg00550 and AtCg00560 and AtCg00570 and AtCg00580 and AtCg00690 and AtCg00700

756. photosystem II, EC 1.10.3.9
   2 H2O, water [chloroplast] + 4 H+, proton [chloroplast] + 4 Photon [chloroplast] + 2 Plastoquinone-9 [chloroplast] + 0.00847227 prot_G00024 [chloroplast] + 0.00585607 prot_G00137 [chloroplast] + 0.00852701 prot_G00232 [chloroplast] + 0.0043989 prot_G00284 [chloroplast] + 0.00411388 prot_G00503 [chloroplast] + 0.00354605 prot_G00579 [chloroplast] + 0.00334461 prot_G00816 [chloroplast] + 0.00747528 prot_G01199 [chloroplast] + 0.0106338 prot_G01365 [chloroplast] + 0.0118793 prot_G01589 [chloroplast] + 0.0170967 prot_G01717 [chloroplast] + 0.0033811 prot_G01722 [chloroplast] + 0.014829 prot_G01779 [chloroplast] + 0.0144323 prot_P56761 [chloroplast] + 0.00342562 prot_P56779 [chloroplast] + 0.00150243 prot_P56781 [chloroplast] + 0.0025454 prot_P56782 [chloroplast] + 0.00239724 prot_P56790 [chloroplast] + 0.00163125 prot_P60129 [chloroplast] + 0.00139477 prot_P61839 [chloroplast] + 0.00161446 prot_P62095 [chloroplast] + 0.00152104 prot_P62100 [chloroplast] + 0.00138054 prot_P62109 [chloroplast] + 0.00172321 prot_P62113 [chloroplast] => O2, oxygen [chloroplast] + 4 H+, proton [thylakoidLumen] + 2 Plastoquinol-9 [chloroplast]
   Genes: ATTanz_1_CG10300 and ATTanz_1_CG10430 and ATTanz_1_CG11150 and ATTanz_1_CG11460 and ATTanz_1_1G15490 and ATTanz_1_1G42390 and ATTanz_1_1G59910 and ATTanz_1_1G70640 and ATTanz_1_2G14190 and ATTanz_1_2G29960 and ATTanz_1_3G30260 and ATTanz_1_4G14150 and ATTanz_1_5G66040 and AtCg00070 and AtCg00080 and AtCg00220 and AtCg00270 and AtCg00300 and AtCg00550 and AtCg00560 and AtCg00570 and AtCg00580 and AtCg00690 and AtCg00700

757. photosystem II, EC 1.10.3.9
   2 H2O, water [chloroplast] + 4 H+, proton [chloroplast] + 4 Photon [chloroplast] + 2 Plastoquinone-9 [chloroplast] + 0.00847227 prot_G00024 [chloroplast] + 0.00585607 prot_G00137 [chloroplast] + 0.00852701 prot_G00232 [chloroplast] + 0.0043989 prot_G00284 [chloroplast] + 0.00411388 prot_G00503 [chloroplast] + 0.00354605 prot_G00579 [chloroplast] + 0.00334461 prot_G00816 [chloroplast] + 0.00721216 prot_G01079 [chloroplast] + 0.0106338 prot_G01365 [chloroplast] + 0.0162694 prot_G01576 [chloroplast] + 0.0266649 prot_G01619 [chloroplast] + 0.0118793 prot_G01761 [chloroplast] + 0.0033811 prot_G01765 [chloroplast] + 0.0144323 prot_P56761 [chloroplast] + 0.00342562 prot_P56779 [chloroplast] + 0.00150243 prot_P56781 [chloroplast] + 0.0025454 prot_P56782 [chloroplast] + 0.00239724 prot_P56790 [chloroplast] + 0.00163125 prot_P60129 [chloroplast] + 0.00139477 prot_P61839 [chloroplast] + 0.00161446 prot_P62095 [chloroplast] + 0.00152104 prot_P62100 [chloroplast] + 0.00138054 prot_P62109 [chloroplast] + 0.00172321 prot_P62113 [chloroplast] => O2, oxygen [chloroplast] + 4 H+, proton [thylakoidLumen] + 2 Plastoquinol-9 [chloroplast]
   Genes: ATTanz_1_CG10500 and ATTanz_1_CG10730 and ATTanz_1_CG11360 and ATTanz_1_CG12230 and ATTanz_1_1G15490 and ATTanz_1_1G42390 and ATTanz_1_1G59910 and ATTanz_1_1G70640 and ATTanz_1_2G14190 and ATTanz_1_2G29960 and ATTanz_1_3G30260 and ATTanz_1_4G28350 and ATTanz_1_5G66040 and AtCg00070 and AtCg00080 and AtCg00220 and AtCg00270 and AtCg00300 and AtCg00550 and AtCg00560 and AtCg00570 and AtCg00580 and AtCg00690 and AtCg00700

758. photosystem II, EC 1.10.3.9
   2 H2O, water [chloroplast] + 4 H+, proton [chloroplast] + 4 Photon [chloroplast] + 2 Plastoquinone-9 [chloroplast] + 0.00847227 prot_G00024 [chloroplast] + 0.00585607 prot_G00137 [chloroplast] + 0.00852701 prot_G00232 [chloroplast] + 0.0043989 prot_G00284 [chloroplast] + 0.00411388 prot_G00503 [chloroplast] + 0.00354605 prot_G00579 [chloroplast] + 0.00334461 prot_G00816 [chloroplast] + 0.00747528 prot_G01199 [chloroplast] + 0.0106338 prot_G01365 [chloroplast] + 0.0033811 prot_G01664 [chloroplast] + 0.0266649 prot_G01698 [chloroplast] + 0.0118793 prot_G01706 [chloroplast] + 0.0167511 prot_G01767 [chloroplast] + 0.0144323 prot_P56761 [chloroplast] + 0.00342562 prot_P56779 [chloroplast] + 0.00150243 prot_P56781 [chloroplast] + 0.0025454 prot_P56782 [chloroplast] + 0.00239724 prot_P56790 [chloroplast] + 0.00163125 prot_P60129 [chloroplast] + 0.00139477 prot_P61839 [chloroplast] + 0.00161446 prot_P62095 [chloroplast] + 0.00152104 prot_P62100 [chloroplast] + 0.00138054 prot_P62109 [chloroplast] + 0.00172321 prot_P62113 [chloroplast] => O2, oxygen [chloroplast] + 4 H+, proton [thylakoidLumen] + 2 Plastoquinol-9 [chloroplast]
   Genes: ATTanz_1_CG10190 and ATTanz_1_CG10540 and ATTanz_1_CG11260 and ATTanz_1_CG11350 and ATTanz_1_1G15490 and ATTanz_1_1G42390 and ATTanz_1_1G59910 and ATTanz_1_1G70640 and ATTanz_1_2G14190 and ATTanz_1_2G29960 and ATTanz_1_3G30260 and ATTanz_1_4G14150 and ATTanz_1_5G66040 and AtCg00070 and AtCg00080 and AtCg00220 and AtCg00270 and AtCg00300 and AtCg00550 and AtCg00560 and AtCg00570 and AtCg00580 and AtCg00690 and AtCg00700

759. photosystem II, EC 1.10.3.9
   2 H2O, water [chloroplast] + 4 H+, proton [chloroplast] + 4 Photon [chloroplast] + 2 Plastoquinone-9 [chloroplast] + 0.00847227 prot_G00024 [chloroplast] + 0.00585607 prot_G00137 [chloroplast] + 0.00852701 prot_G00232 [chloroplast] + 0.0043989 prot_G00284 [chloroplast] + 0.00411388 prot_G00503 [chloroplast] + 0.00354605 prot_G00579 [chloroplast] + 0.00334461 prot_G00816 [chloroplast] + 0.00747528 prot_G01199 [chloroplast] + 0.0106338 prot_G01365 [chloroplast] + 0.0170967 prot_G01673 [chloroplast] + 0.0266649 prot_G01698 [chloroplast] + 0.0118793 prot_G01706 [chloroplast] + 0.0033811 prot_G01765 [chloroplast] + 0.0144323 prot_P56761 [chloroplast] + 0.00342562 prot_P56779 [chloroplast] + 0.00150243 prot_P56781 [chloroplast] + 0.0025454 prot_P56782 [chloroplast] + 0.00239724 prot_P56790 [chloroplast] + 0.00163125 prot_P60129 [chloroplast] + 0.00139477 prot_P61839 [chloroplast] + 0.00161446 prot_P62095 [chloroplast] + 0.00152104 prot_P62100 [chloroplast] + 0.00138054 prot_P62109 [chloroplast] + 0.00172321 prot_P62113 [chloroplast] => O2, oxygen [chloroplast] + 4 H+, proton [thylakoidLumen] + 2 Plastoquinol-9 [chloroplast]
   Genes: ATTanz_1_CG10190 and ATTanz_1_CG10540 and ATTanz_1_CG11250 and ATTanz_1_CG11360 and ATTanz_1_1G15490 and ATTanz_1_1G42390 and ATTanz_1_1G59910 and ATTanz_1_1G70640 and ATTanz_1_2G14190 and ATTanz_1_2G29960 and ATTanz_1_3G30260 and ATTanz_1_4G14150 and ATTanz_1_5G66040 and AtCg00070 and AtCg00080 and AtCg00220 and AtCg00270 and AtCg00300 and AtCg00550 and AtCg00560 and AtCg00570 and AtCg00580 and AtCg00690 and AtCg00700

760. photosystem II, EC 1.10.3.9
   2 H2O, water [chloroplast] + 4 H+, proton [chloroplast] + 4 Photon [chloroplast] + 2 Plastoquinone-9 [chloroplast] + 0.00847227 prot_G00024 [chloroplast] + 0.00585607 prot_G00137 [chloroplast] + 0.00852701 prot_G00232 [chloroplast] + 0.0043989 prot_G00284 [chloroplast] + 0.00411388 prot_G00503 [chloroplast] + 0.00354605 prot_G00579 [chloroplast] + 0.00334461 prot_G00816 [chloroplast] + 0.00747528 prot_G01199 [chloroplast] + 0.0106338 prot_G01365 [chloroplast] + 0.0266649 prot_G01698 [chloroplast] + 0.0118793 prot_G01706 [chloroplast] + 0.0170967 prot_G01731 [chloroplast] + 0.0033811 prot_G01740 [chloroplast] + 0.0144323 prot_P56761 [chloroplast] + 0.00342562 prot_P56779 [chloroplast] + 0.00150243 prot_P56781 [chloroplast] + 0.0025454 prot_P56782 [chloroplast] + 0.00239724 prot_P56790 [chloroplast] + 0.00163125 prot_P60129 [chloroplast] + 0.00139477 prot_P61839 [chloroplast] + 0.00161446 prot_P62095 [chloroplast] + 0.00152104 prot_P62100 [chloroplast] + 0.00138054 prot_P62109 [chloroplast] + 0.00172321 prot_P62113 [chloroplast] => O2, oxygen [chloroplast] + 4 H+, proton [thylakoidLumen] + 2 Plastoquinol-9 [chloroplast]
   Genes: ATTanz_1_CG10190 and ATTanz_1_CG10540 and ATTanz_1_CG11160 and ATTanz_1_CG11450 and ATTanz_1_1G15490 and ATTanz_1_1G42390 and ATTanz_1_1G59910 and ATTanz_1_1G70640 and ATTanz_1_2G14190 and ATTanz_1_2G29960 and ATTanz_1_3G30260 and ATTanz_1_4G14150 and ATTanz_1_5G66040 and AtCg00070 and AtCg00080 and AtCg00220 and AtCg00270 and AtCg00300 and AtCg00550 and AtCg00560 and AtCg00570 and AtCg00580 and AtCg00690 and AtCg00700

761. photosystem II, EC 1.10.3.9
   2 H2O, water [chloroplast] + 4 H+, proton [chloroplast] + 4 Photon [chloroplast] + 2 Plastoquinone-9 [chloroplast] + 0.00847227 prot_G00024 [chloroplast] + 0.00585607 prot_G00137 [chloroplast] + 0.00852701 prot_G00232 [chloroplast] + 0.0043989 prot_G00284 [chloroplast] + 0.00411388 prot_G00503 [chloroplast] + 0.00354605 prot_G00579 [chloroplast] + 0.00334461 prot_G00816 [chloroplast] + 0.00747528 prot_G01199 [chloroplast] + 0.0106338 prot_G01365 [chloroplast] + 0.0266649 prot_G01698 [chloroplast] + 0.0118793 prot_G01706 [chloroplast] + 0.0170967 prot_G01717 [chloroplast] + 0.0033811 prot_G01722 [chloroplast] + 0.0144323 prot_P56761 [chloroplast] + 0.00342562 prot_P56779 [chloroplast] + 0.00150243 prot_P56781 [chloroplast] + 0.0025454 prot_P56782 [chloroplast] + 0.00239724 prot_P56790 [chloroplast] + 0.00163125 prot_P60129 [chloroplast] + 0.00139477 prot_P61839 [chloroplast] + 0.00161446 prot_P62095 [chloroplast] + 0.00152104 prot_P62100 [chloroplast] + 0.00138054 prot_P62109 [chloroplast] + 0.00172321 prot_P62113 [chloroplast] => O2, oxygen [chloroplast] + 4 H+, proton [thylakoidLumen] + 2 Plastoquinol-9 [chloroplast]
   Genes: ATTanz_1_CG10190 and ATTanz_1_CG10540 and ATTanz_1_CG11150 and ATTanz_1_CG11460 and ATTanz_1_1G15490 and ATTanz_1_1G42390 and ATTanz_1_1G59910 and ATTanz_1_1G70640 and ATTanz_1_2G14190 and ATTanz_1_2G29960 and ATTanz_1_3G30260 and ATTanz_1_4G14150 and ATTanz_1_5G66040 and AtCg00070 and AtCg00080 and AtCg00220 and AtCg00270 and AtCg00300 and AtCg00550 and AtCg00560 and AtCg00570 and AtCg00580 and AtCg00690 and AtCg00700

762. photosystem II, EC 1.10.3.9
   2 H2O, water [chloroplast] + 4 H+, proton [chloroplast] + 4 Photon [chloroplast] + 2 Plastoquinone-9 [chloroplast] + 0.00847227 prot_G00024 [chloroplast] + 0.00585607 prot_G00137 [chloroplast] + 0.00852701 prot_G00232 [chloroplast] + 0.0043989 prot_G00284 [chloroplast] + 0.00411388 prot_G00503 [chloroplast] + 0.00354605 prot_G00579 [chloroplast] + 0.00334461 prot_G00816 [chloroplast] + 0.00747528 prot_G01199 [chloroplast] + 0.0106338 prot_G01365 [chloroplast] + 0.0033811 prot_G01684 [chloroplast] + 0.0118793 prot_G01706 [chloroplast] + 0.0170967 prot_G01717 [chloroplast] + 0.014829 prot_G01779 [chloroplast] + 0.0144323 prot_P56761 [chloroplast] + 0.00342562 prot_P56779 [chloroplast] + 0.00150243 prot_P56781 [chloroplast] + 0.0025454 prot_P56782 [chloroplast] + 0.00239724 prot_P56790 [chloroplast] + 0.00163125 prot_P60129 [chloroplast] + 0.00139477 prot_P61839 [chloroplast] + 0.00161446 prot_P62095 [chloroplast] + 0.00152104 prot_P62100 [chloroplast] + 0.00138054 prot_P62109 [chloroplast] + 0.00172321 prot_P62113 [chloroplast] => O2, oxygen [chloroplast] + 4 H+, proton [thylakoidLumen] + 2 Plastoquinol-9 [chloroplast]
   Genes: ATTanz_1_CG10190 and ATTanz_1_CG10430 and ATTanz_1_CG11150 and ATTanz_1_CG11570 and ATTanz_1_1G15490 and ATTanz_1_1G42390 and ATTanz_1_1G59910 and ATTanz_1_1G70640 and ATTanz_1_2G14190 and ATTanz_1_2G29960 and ATTanz_1_3G30260 and ATTanz_1_4G14150 and ATTanz_1_5G66040 and AtCg00070 and AtCg00080 and AtCg00220 and AtCg00270 and AtCg00300 and AtCg00550 and AtCg00560 and AtCg00570 and AtCg00580 and AtCg00690 and AtCg00700

763. photosystem II, EC 1.10.3.9
   2 H2O, water [chloroplast] + 4 H+, proton [chloroplast] + 4 Photon [chloroplast] + 2 Plastoquinone-9 [chloroplast] + 0.00847227 prot_G00024 [chloroplast] + 0.00585607 prot_G00137 [chloroplast] + 0.00852701 prot_G00232 [chloroplast] + 0.0043989 prot_G00284 [chloroplast] + 0.00411388 prot_G00503 [chloroplast] + 0.00354605 prot_G00579 [chloroplast] + 0.00334461 prot_G00816 [chloroplast] + 0.00747528 prot_G01199 [chloroplast] + 0.0106338 prot_G01365 [chloroplast] + 0.0266649 prot_G01696 [chloroplast] + 0.0118793 prot_G01726 [chloroplast] + 0.0033811 prot_G01765 [chloroplast] + 0.0167511 prot_G01767 [chloroplast] + 0.0144323 prot_P56761 [chloroplast] + 0.00342562 prot_P56779 [chloroplast] + 0.00150243 prot_P56781 [chloroplast] + 0.0025454 prot_P56782 [chloroplast] + 0.00239724 prot_P56790 [chloroplast] + 0.00163125 prot_P60129 [chloroplast] + 0.00139477 prot_P61839 [chloroplast] + 0.00161446 prot_P62095 [chloroplast] + 0.00152104 prot_P62100 [chloroplast] + 0.00138054 prot_P62109 [chloroplast] + 0.00172321 prot_P62113 [chloroplast] => O2, oxygen [chloroplast] + 4 H+, proton [thylakoidLumen] + 2 Plastoquinol-9 [chloroplast]
   Genes: ATTanz_1_CG10040 and ATTanz_1_CG10590 and ATTanz_1_CG11350 and ATTanz_1_CG11360 and ATTanz_1_1G15490 and ATTanz_1_1G42390 and ATTanz_1_1G59910 and ATTanz_1_1G70640 and ATTanz_1_2G14190 and ATTanz_1_2G29960 and ATTanz_1_3G30260 and ATTanz_1_4G14150 and ATTanz_1_5G66040 and AtCg00070 and AtCg00080 and AtCg00220 and AtCg00270 and AtCg00300 and AtCg00550 and AtCg00560 and AtCg00570 and AtCg00580 and AtCg00690 and AtCg00700

764. photosystem II, EC 1.10.3.9
   2 H2O, water [chloroplast] + 4 H+, proton [chloroplast] + 4 Photon [chloroplast] + 2 Plastoquinone-9 [chloroplast] + 0.00847227 prot_G00024 [chloroplast] + 0.00585607 prot_G00137 [chloroplast] + 0.00852701 prot_G00232 [chloroplast] + 0.0043989 prot_G00284 [chloroplast] + 0.00411388 prot_G00503 [chloroplast] + 0.00354605 prot_G00579 [chloroplast] + 0.00334461 prot_G00816 [chloroplast] + 0.00747528 prot_G01199 [chloroplast] + 0.0106338 prot_G01365 [chloroplast] + 0.0033811 prot_G01664 [chloroplast] + 0.0266649 prot_G01696 [chloroplast] + 0.0118793 prot_G01726 [chloroplast] + 0.0170967 prot_G01731 [chloroplast] + 0.0144323 prot_P56761 [chloroplast] + 0.00342562 prot_P56779 [chloroplast] + 0.00150243 prot_P56781 [chloroplast] + 0.0025454 prot_P56782 [chloroplast] + 0.00239724 prot_P56790 [chloroplast] + 0.00163125 prot_P60129 [chloroplast] + 0.00139477 prot_P61839 [chloroplast] + 0.00161446 prot_P62095 [chloroplast] + 0.00152104 prot_P62100 [chloroplast] + 0.00138054 prot_P62109 [chloroplast] + 0.00172321 prot_P62113 [chloroplast] => O2, oxygen [chloroplast] + 4 H+, proton [thylakoidLumen] + 2 Plastoquinol-9 [chloroplast]
   Genes: ATTanz_1_CG10040 and ATTanz_1_CG10590 and ATTanz_1_CG11260 and ATTanz_1_CG11450 and ATTanz_1_1G15490 and ATTanz_1_1G42390 and ATTanz_1_1G59910 and ATTanz_1_1G70640 and ATTanz_1_2G14190 and ATTanz_1_2G29960 and ATTanz_1_3G30260 and ATTanz_1_4G14150 and ATTanz_1_5G66040 and AtCg00070 and AtCg00080 and AtCg00220 and AtCg00270 and AtCg00300 and AtCg00550 and AtCg00560 and AtCg00570 and AtCg00580 and AtCg00690 and AtCg00700

765. photosystem II, EC 1.10.3.9
   2 H2O, water [chloroplast] + 4 H+, proton [chloroplast] + 4 Photon [chloroplast] + 2 Plastoquinone-9 [chloroplast] + 0.00847227 prot_G00024 [chloroplast] + 0.00585607 prot_G00137 [chloroplast] + 0.00852701 prot_G00232 [chloroplast] + 0.0043989 prot_G00284 [chloroplast] + 0.00411388 prot_G00503 [chloroplast] + 0.00354605 prot_G00579 [chloroplast] + 0.00334461 prot_G00816 [chloroplast] + 0.00747528 prot_G01199 [chloroplast] + 0.0106338 prot_G01365 [chloroplast] + 0.0170967 prot_G01673 [chloroplast] + 0.0266649 prot_G01696 [chloroplast] + 0.0033811 prot_G01722 [chloroplast] + 0.0118793 prot_G01726 [chloroplast] + 0.0144323 prot_P56761 [chloroplast] + 0.00342562 prot_P56779 [chloroplast] + 0.00150243 prot_P56781 [chloroplast] + 0.0025454 prot_P56782 [chloroplast] + 0.00239724 prot_P56790 [chloroplast] + 0.00163125 prot_P60129 [chloroplast] + 0.00139477 prot_P61839 [chloroplast] + 0.00161446 prot_P62095 [chloroplast] + 0.00152104 prot_P62100 [chloroplast] + 0.00138054 prot_P62109 [chloroplast] + 0.00172321 prot_P62113 [chloroplast] => O2, oxygen [chloroplast] + 4 H+, proton [thylakoidLumen] + 2 Plastoquinol-9 [chloroplast]
   Genes: ATTanz_1_CG10040 and ATTanz_1_CG10590 and ATTanz_1_CG11250 and ATTanz_1_CG11460 and ATTanz_1_1G15490 and ATTanz_1_1G42390 and ATTanz_1_1G59910 and ATTanz_1_1G70640 and ATTanz_1_2G14190 and ATTanz_1_2G29960 and ATTanz_1_3G30260 and ATTanz_1_4G14150 and ATTanz_1_5G66040 and AtCg00070 and AtCg00080 and AtCg00220 and AtCg00270 and AtCg00300 and AtCg00550 and AtCg00560 and AtCg00570 and AtCg00580 and AtCg00690 and AtCg00700

766. photosystem II, EC 1.10.3.9
   2 H2O, water [chloroplast] + 4 H+, proton [chloroplast] + 4 Photon [chloroplast] + 2 Plastoquinone-9 [chloroplast] + 0.00847227 prot_G00024 [chloroplast] + 0.00585607 prot_G00137 [chloroplast] + 0.00852701 prot_G00232 [chloroplast] + 0.0043989 prot_G00284 [chloroplast] + 0.00411388 prot_G00503 [chloroplast] + 0.00354605 prot_G00579 [chloroplast] + 0.00334461 prot_G00816 [chloroplast] + 0.00747528 prot_G01199 [chloroplast] + 0.0106338 prot_G01365 [chloroplast] + 0.0118793 prot_G01589 [chloroplast] + 0.0033811 prot_G01636 [chloroplast] + 0.0266649 prot_G01698 [chloroplast] + 0.0170967 prot_G01731 [chloroplast] + 0.0144323 prot_P56761 [chloroplast] + 0.00342562 prot_P56779 [chloroplast] + 0.00150243 prot_P56781 [chloroplast] + 0.0025454 prot_P56782 [chloroplast] + 0.00239724 prot_P56790 [chloroplast] + 0.00163125 prot_P60129 [chloroplast] + 0.00139477 prot_P61839 [chloroplast] + 0.00161446 prot_P62095 [chloroplast] + 0.00152104 prot_P62100 [chloroplast] + 0.00138054 prot_P62109 [chloroplast] + 0.00172321 prot_P62113 [chloroplast] => O2, oxygen [chloroplast] + 4 H+, proton [thylakoidLumen] + 2 Plastoquinol-9 [chloroplast]
   Genes: ATTanz_1_CG10300 and ATTanz_1_CG10540 and ATTanz_1_CG11040 and ATTanz_1_CG11450 and ATTanz_1_1G15490 and ATTanz_1_1G42390 and ATTanz_1_1G59910 and ATTanz_1_1G70640 and ATTanz_1_2G14190 and ATTanz_1_2G29960 and ATTanz_1_3G30260 and ATTanz_1_4G14150 and ATTanz_1_5G66040 and AtCg00070 and AtCg00080 and AtCg00220 and AtCg00270 and AtCg00300 and AtCg00550 and AtCg00560 and AtCg00570 and AtCg00580 and AtCg00690 and AtCg00700

767. photosystem II, EC 1.10.3.9
   2 H2O, water [chloroplast] + 4 H+, proton [chloroplast] + 4 Photon [chloroplast] + 2 Plastoquinone-9 [chloroplast] + 0.00847227 prot_G00024 [chloroplast] + 0.00585607 prot_G00137 [chloroplast] + 0.00852701 prot_G00232 [chloroplast] + 0.0043989 prot_G00284 [chloroplast] + 0.00411388 prot_G00503 [chloroplast] + 0.00354605 prot_G00579 [chloroplast] + 0.00334461 prot_G00816 [chloroplast] + 0.00747528 prot_G01199 [chloroplast] + 0.0106338 prot_G01365 [chloroplast] + 0.0118793 prot_G01589 [chloroplast] + 0.0170967 prot_G01601 [chloroplast] + 0.0266649 prot_G01698 [chloroplast] + 0.0033811 prot_G01722 [chloroplast] + 0.0144323 prot_P56761 [chloroplast] + 0.00342562 prot_P56779 [chloroplast] + 0.00150243 prot_P56781 [chloroplast] + 0.0025454 prot_P56782 [chloroplast] + 0.00239724 prot_P56790 [chloroplast] + 0.00163125 prot_P60129 [chloroplast] + 0.00139477 prot_P61839 [chloroplast] + 0.00161446 prot_P62095 [chloroplast] + 0.00152104 prot_P62100 [chloroplast] + 0.00138054 prot_P62109 [chloroplast] + 0.00172321 prot_P62113 [chloroplast] => O2, oxygen [chloroplast] + 4 H+, proton [thylakoidLumen] + 2 Plastoquinol-9 [chloroplast]
   Genes: ATTanz_1_CG10300 and ATTanz_1_CG10540 and ATTanz_1_CG11030 and ATTanz_1_CG11460 and ATTanz_1_1G15490 and ATTanz_1_1G42390 and ATTanz_1_1G59910 and ATTanz_1_1G70640 and ATTanz_1_2G14190 and ATTanz_1_2G29960 and ATTanz_1_3G30260 and ATTanz_1_4G14150 and ATTanz_1_5G66040 and AtCg00070 and AtCg00080 and AtCg00220 and AtCg00270 and AtCg00300 and AtCg00550 and AtCg00560 and AtCg00570 and AtCg00580 and AtCg00690 and AtCg00700

768. photosystem II, EC 1.10.3.9
   2 H2O, water [chloroplast] + 4 H+, proton [chloroplast] + 4 Photon [chloroplast] + 2 Plastoquinone-9 [chloroplast] + 0.00847227 prot_G00024 [chloroplast] + 0.00585607 prot_G00137 [chloroplast] + 0.00852701 prot_G00232 [chloroplast] + 0.0043989 prot_G00284 [chloroplast] + 0.00411388 prot_G00503 [chloroplast] + 0.00354605 prot_G00579 [chloroplast] + 0.00334461 prot_G00816 [chloroplast] + 0.00721216 prot_G01079 [chloroplast] + 0.0106338 prot_G01365 [chloroplast] + 0.0162694 prot_G01576 [chloroplast] + 0.0033811 prot_G01664 [chloroplast] + 0.0266649 prot_G01696 [chloroplast] + 0.0118793 prot_G01761 [chloroplast] + 0.0144323 prot_P56761 [chloroplast] + 0.00342562 prot_P56779 [chloroplast] + 0.00150243 prot_P56781 [chloroplast] + 0.0025454 prot_P56782 [chloroplast] + 0.00239724 prot_P56790 [chloroplast] + 0.00163125 prot_P60129 [chloroplast] + 0.00139477 prot_P61839 [chloroplast] + 0.00161446 prot_P62095 [chloroplast] + 0.00152104 prot_P62100 [chloroplast] + 0.00138054 prot_P62109 [chloroplast] + 0.00172321 prot_P62113 [chloroplast] => O2, oxygen [chloroplast] + 4 H+, proton [thylakoidLumen] + 2 Plastoquinol-9 [chloroplast]
   Genes: ATTanz_1_CG10590 and ATTanz_1_CG10730 and ATTanz_1_CG11260 and ATTanz_1_CG12230 and ATTanz_1_1G15490 and ATTanz_1_1G42390 and ATTanz_1_1G59910 and ATTanz_1_1G70640 and ATTanz_1_2G14190 and ATTanz_1_2G29960 and ATTanz_1_3G30260 and ATTanz_1_4G28350 and ATTanz_1_5G66040 and AtCg00070 and AtCg00080 and AtCg00220 and AtCg00270 and AtCg00300 and AtCg00550 and AtCg00560 and AtCg00570 and AtCg00580 and AtCg00690 and AtCg00700

769. photosystem II, EC 1.10.3.9
   2 H2O, water [chloroplast] + 4 H+, proton [chloroplast] + 4 Photon [chloroplast] + 2 Plastoquinone-9 [chloroplast] + 0.00847227 prot_G00024 [chloroplast] + 0.00585607 prot_G00137 [chloroplast] + 0.00852701 prot_G00232 [chloroplast] + 0.0043989 prot_G00284 [chloroplast] + 0.00411388 prot_G00503 [chloroplast] + 0.00354605 prot_G00579 [chloroplast] + 0.00334461 prot_G00816 [chloroplast] + 0.00747528 prot_G01199 [chloroplast] + 0.0106338 prot_G01365 [chloroplast] + 0.0118793 prot_G01589 [chloroplast] + 0.0170967 prot_G01601 [chloroplast] + 0.0033811 prot_G01684 [chloroplast] + 0.014829 prot_G01779 [chloroplast] + 0.0144323 prot_P56761 [chloroplast] + 0.00342562 prot_P56779 [chloroplast] + 0.00150243 prot_P56781 [chloroplast] + 0.0025454 prot_P56782 [chloroplast] + 0.00239724 prot_P56790 [chloroplast] + 0.00163125 prot_P60129 [chloroplast] + 0.00139477 prot_P61839 [chloroplast] + 0.00161446 prot_P62095 [chloroplast] + 0.00152104 prot_P62100 [chloroplast] + 0.00138054 prot_P62109 [chloroplast] + 0.00172321 prot_P62113 [chloroplast] => O2, oxygen [chloroplast] + 4 H+, proton [thylakoidLumen] + 2 Plastoquinol-9 [chloroplast]
   Genes: ATTanz_1_CG10300 and ATTanz_1_CG10430 and ATTanz_1_CG11030 and ATTanz_1_CG11570 and ATTanz_1_1G15490 and ATTanz_1_1G42390 and ATTanz_1_1G59910 and ATTanz_1_1G70640 and ATTanz_1_2G14190 and ATTanz_1_2G29960 and ATTanz_1_3G30260 and ATTanz_1_4G14150 and ATTanz_1_5G66040 and AtCg00070 and AtCg00080 and AtCg00220 and AtCg00270 and AtCg00300 and AtCg00550 and AtCg00560 and AtCg00570 and AtCg00580 and AtCg00690 and AtCg00700

770. photosystem II, EC 1.10.3.9
   2 H2O, water [chloroplast] + 4 H+, proton [chloroplast] + 4 Photon [chloroplast] + 2 Plastoquinone-9 [chloroplast] + 0.00847227 prot_G00024 [chloroplast] + 0.00585607 prot_G00137 [chloroplast] + 0.00852701 prot_G00232 [chloroplast] + 0.0043989 prot_G00284 [chloroplast] + 0.00411388 prot_G00503 [chloroplast] + 0.00354605 prot_G00579 [chloroplast] + 0.00334461 prot_G00816 [chloroplast] + 0.00747528 prot_G01199 [chloroplast] + 0.0106338 prot_G01365 [chloroplast] + 0.0170967 prot_G01601 [chloroplast] + 0.0033811 prot_G01684 [chloroplast] + 0.0266649 prot_G01698 [chloroplast] + 0.0118793 prot_G01706 [chloroplast] + 0.0144323 prot_P56761 [chloroplast] + 0.00342562 prot_P56779 [chloroplast] + 0.00150243 prot_P56781 [chloroplast] + 0.0025454 prot_P56782 [chloroplast] + 0.00239724 prot_P56790 [chloroplast] + 0.00163125 prot_P60129 [chloroplast] + 0.00139477 prot_P61839 [chloroplast] + 0.00161446 prot_P62095 [chloroplast] + 0.00152104 prot_P62100 [chloroplast] + 0.00138054 prot_P62109 [chloroplast] + 0.00172321 prot_P62113 [chloroplast] => O2, oxygen [chloroplast] + 4 H+, proton [thylakoidLumen] + 2 Plastoquinol-9 [chloroplast]
   Genes: ATTanz_1_CG10190 and ATTanz_1_CG10540 and ATTanz_1_CG11030 and ATTanz_1_CG11570 and ATTanz_1_1G15490 and ATTanz_1_1G42390 and ATTanz_1_1G59910 and ATTanz_1_1G70640 and ATTanz_1_2G14190 and ATTanz_1_2G29960 and ATTanz_1_3G30260 and ATTanz_1_4G14150 and ATTanz_1_5G66040 and AtCg00070 and AtCg00080 and AtCg00220 and AtCg00270 and AtCg00300 and AtCg00550 and AtCg00560 and AtCg00570 and AtCg00580 and AtCg00690 and AtCg00700